META-1 (Salb-GEM): pyrimidine deoxyribonucleotides biosynthesis from CTP
Organism: Streptomyces albus J1074
4 reactions and 4 genes.

reaction | equation | compartment | EC | gene rule | PMID
thymidylate kinase;dTMP kinase | ATP + dTMP => ADP + dTDP | system | 2.7.4.12, 2.7.4.13, 2.7.4.9 | AGI89064.1 | -
dTDP kinase | ATP + dTDP => ADP + dTTP | system | 2.7.4.6 | AGI90085.1 or AGI90661.1 | -
CDP reductase | CDP + Red-Thioredoxin => dCDP + Ox-Thioredoxin + H2O | system | 1.17.4.1 | AGI87966.1 | -
dCDP kinase | ATP + dCDP => ADP + dCTP | system | 2.7.4.6 | AGI90085.1 or AGI90661.1 | -

Genes: AGI89064.1, AGI90085.1, AGI90661.1, AGI87966.1